Ubiquinone and other terpenoid-quinone biosynthesis in Buchnera aphidicola subsp. Schizaphis graminum (strain Sg)
Subsystem of Path2Models BMID000000141333, a genome-scale metabolic model of Buchnera aphidicola subsp. Schizaphis graminum (strain Sg). It holds 1 reaction and 1 gene.
The model assigns no subsystems; reactions are grouped by the KEGG pathway of their KEGG reaction, so a group may be only a fragment of its pathway. Arrows are two-way because the pipeline did not curate directions.

1. L-tyrosine:2-oxoglutarate aminotransferase (MNXR32524_i), EC 2.6.1.1, 2.6.1.5, 2.6.1.57, 2.6.1.9
   2-oxoglutarate + L-tyrosine zwitterion <-> 3-(4-hydroxyphenyl)pyruvate + L-glutamate  (intracellular)
   Genes: hisC [BUsg094]
   KEGG R00734